Pathway: Fatty acid metabolism - Chlamydia trachomatis E/SotonE4
KEGG pathway ctre01212
Organism: Chlamydia trachomatis E/SotonE4 (Prokaryotes > Bacteria > Chlamydiota > Chlamydia)
Projected from a reference pathway through KEGG orthologs, so not all of it need apply to this organism.
Class: Pathway map

[Fatty acid biosynthesis, elongation (module M00083, complete in this genome)]
1) Acetyl-[acyl-carrier protein] + Malonyl-[acyl-carrier protein] => Acetoacetyl-[acp]. Acetyl-[acyl-carrier protein] + Malonyl-[acyl-carrier protein] <=> Acetoacetyl-[acp] + CO2 + Acyl-carrier protein (R04355, EC 2.3.1.179). Catalysed by 3-oxoacyl-[acyl-carrier-protein] synthase II: SOTONE4_00822.
2) Acetoacetyl-[acp] => (3R)-3-Hydroxybutanoyl-[acyl-carrier protein]. (3R)-3-Hydroxybutanoyl-[acyl-carrier protein] + NADP+ <=> Acetoacetyl-[acp] + NADPH + H+ (R04533, EC 1.1.1.100). Catalysed by 3-oxoacyl-[acyl-carrier protein] reductase: SOTONE4_00245.
3) (3R)-3-Hydroxybutanoyl-[acyl-carrier protein] => But-2-enoyl-[acyl-carrier protein]. (3R)-3-Hydroxybutanoyl-[acyl-carrier protein] <=> But-2-enoyl-[acyl-carrier protein] + H2O (R04428, EC 4.2.1.59). Catalysed by 3-hydroxyacyl-[acyl-carrier-protein] dehydratase: SOTONE4_00563.
4) But-2-enoyl-[acyl-carrier protein] => Butyryl-[acp]. Butyryl-[acp] + NAD+ <=> But-2-enoyl-[acyl-carrier protein] + NADH + H+ (R04429, EC 1.3.1.9). Catalysed by enoyl-[acyl-carrier protein] reductase I: SOTONE4_00106. Alternatively: Butyryl-[acp] + NADP+ <=> But-2-enoyl-[acyl-carrier protein] + NADPH + H+ (R04430, EC 1.3.1.10). Catalysed by enoyl-[acyl-carrier protein] reductase I: SOTONE4_00106.
5) Butyryl-[acp] + Malonyl-[acyl-carrier protein] => 3-Oxohexanoyl-[acp]. Butyryl-[acp] + Malonyl-[acyl-carrier protein] <=> 3-Oxohexanoyl-[acp] + CO2 + Acyl-carrier protein (R04952, EC 2.3.1.179). Catalysed by 3-oxoacyl-[acyl-carrier-protein] synthase II: SOTONE4_00822.
6) 3-Oxohexanoyl-[acp] => (3R)-3-Hydroxyhexanoyl-[acyl-carrier protein]. (3R)-3-Hydroxyhexanoyl-[acyl-carrier protein] + NADP+ <=> 3-Oxohexanoyl-[acp] + NADPH + H+ (R04953, EC 1.1.1.100). Catalysed by 3-oxoacyl-[acyl-carrier protein] reductase: SOTONE4_00245.
7) (3R)-3-Hydroxyhexanoyl-[acyl-carrier protein] => trans-Hex-2-enoyl-[acp]. (3R)-3-Hydroxyhexanoyl-[acyl-carrier protein] <=> trans-Hex-2-enoyl-[acp] + H2O (R04954, EC 4.2.1.59). Catalysed by 3-hydroxyacyl-[acyl-carrier-protein] dehydratase: SOTONE4_00563.
8) trans-Hex-2-enoyl-[acp] => Hexanoyl-[acp]. Hexanoyl-[acp] + NAD+ <=> trans-Hex-2-enoyl-[acp] + NADH + H+ (R04955, EC 1.3.1.9). Catalysed by enoyl-[acyl-carrier protein] reductase I: SOTONE4_00106. Alternatively: Hexanoyl-[acp] + NADP+ <=> trans-Hex-2-enoyl-[acp] + NADPH + H+ (R04956, EC 1.3.1.10). Catalysed by enoyl-[acyl-carrier protein] reductase I: SOTONE4_00106.
9) Hexanoyl-[acp] + Malonyl-[acyl-carrier protein] => 3-Oxooctanoyl-[acp]. Hexanoyl-[acp] + Malonyl-[acyl-carrier protein] <=> 3-Oxooctanoyl-[acp] + CO2 + Acyl-carrier protein (R04957, EC 2.3.1.179). Catalysed by 3-oxoacyl-[acyl-carrier-protein] synthase II: SOTONE4_00822.
10) 3-Oxooctanoyl-[acp] => (3R)-3-Hydroxyoctanoyl-[acyl-carrier protein]. (3R)-3-Hydroxyoctanoyl-[acyl-carrier protein] + NADP+ <=> 3-Oxooctanoyl-[acp] + NADPH + H+ (R04536, EC 1.1.1.100). Catalysed by 3-oxoacyl-[acyl-carrier protein] reductase: SOTONE4_00245.
11) (3R)-3-Hydroxyoctanoyl-[acyl-carrier protein] => trans-Oct-2-enoyl-[acp]. (3R)-3-Hydroxyoctanoyl-[acyl-carrier protein] <=> trans-Oct-2-enoyl-[acp] + H2O (R04537, EC 4.2.1.59). Catalysed by 3-hydroxyacyl-[acyl-carrier-protein] dehydratase: SOTONE4_00563.
12) trans-Oct-2-enoyl-[acp] => Octanoyl-[acp]. Octanoyl-[acp] + NAD+ <=> trans-Oct-2-enoyl-[acp] + NADH + H+ (R04958, EC 1.3.1.9). Catalysed by enoyl-[acyl-carrier protein] reductase I: SOTONE4_00106. Alternatively: Octanoyl-[acp] + NADP+ <=> trans-Oct-2-enoyl-[acp] + NADPH + H+ (R04959, EC 1.3.1.10). Catalysed by enoyl-[acyl-carrier protein] reductase I: SOTONE4_00106.
13) Octanoyl-[acp] + Malonyl-[acyl-carrier protein] => 3-Oxodecanoyl-[acp]. Octanoyl-[acp] + Malonyl-[acyl-carrier protein] <=> 3-Oxodecanoyl-[acp] + CO2 + Acyl-carrier protein (R04960, EC 2.3.1.179). Catalysed by 3-oxoacyl-[acyl-carrier-protein] synthase II: SOTONE4_00822.
14) 3-Oxodecanoyl-[acp] => (3R)-3-Hydroxydecanoyl-[acyl-carrier protein]. (3R)-3-Hydroxydecanoyl-[acyl-carrier protein] + NADP+ <=> 3-Oxodecanoyl-[acp] + NADPH (R04534, EC 1.1.1.100). Catalysed by 3-oxoacyl-[acyl-carrier protein] reductase: SOTONE4_00245.
15) (3R)-3-Hydroxydecanoyl-[acyl-carrier protein] => trans-Dec-2-enoyl-[acp]. (3R)-3-Hydroxydecanoyl-[acyl-carrier protein] <=> trans-Dec-2-enoyl-[acp] + H2O (R04535, EC 4.2.1.59). Catalysed by 3-hydroxyacyl-[acyl-carrier-protein] dehydratase: SOTONE4_00563.
16) trans-Dec-2-enoyl-[acp] => Decanoyl-[acp]. Decanoyl-[acp] + NAD+ <=> trans-Dec-2-enoyl-[acp] + NADH + H+ (R04961, EC 1.3.1.9). Catalysed by enoyl-[acyl-carrier protein] reductase I: SOTONE4_00106. Alternatively: Decanoyl-[acp] + NADP+ <=> trans-Dec-2-enoyl-[acp] + NADPH + H+ (R04962, EC 1.3.1.10). Catalysed by enoyl-[acyl-carrier protein] reductase I: SOTONE4_00106.
17) Decanoyl-[acp] + Malonyl-[acyl-carrier protein] => 3-Oxododecanoyl-[acp]. Decanoyl-[acp] + Malonyl-[acyl-carrier protein] <=> 3-Oxododecanoyl-[acp] + CO2 + Acyl-carrier protein (R04963, EC 2.3.1.179). Catalysed by 3-oxoacyl-[acyl-carrier-protein] synthase II: SOTONE4_00822.
18) 3-Oxododecanoyl-[acp] => (3R)-3-Hydroxydodecanoyl-[acyl-carrier protein]. (3R)-3-Hydroxydodecanoyl-[acyl-carrier protein] + NADP+ <=> 3-Oxododecanoyl-[acp] + NADPH + H+ (R04964, EC 1.1.1.100). Catalysed by 3-oxoacyl-[acyl-carrier protein] reductase: SOTONE4_00245.
19) (3R)-3-Hydroxydodecanoyl-[acyl-carrier protein] => trans-Dodec-2-enoyl-[acp]. (3R)-3-Hydroxydodecanoyl-[acyl-carrier protein] <=> trans-Dodec-2-enoyl-[acp] + H2O (R04965, EC 4.2.1.59). Catalysed by 3-hydroxyacyl-[acyl-carrier-protein] dehydratase: SOTONE4_00563.
20) trans-Dodec-2-enoyl-[acp] => Dodecanoyl-[acyl-carrier protein]. Dodecanoyl-[acyl-carrier protein] + NAD+ <=> trans-Dodec-2-enoyl-[acp] + NADH + H+ (R04724, EC 1.3.1.9). Catalysed by enoyl-[acyl-carrier protein] reductase I: SOTONE4_00106. Alternatively: Dodecanoyl-[acyl-carrier protein] + NADP+ <=> trans-Dodec-2-enoyl-[acp] + NADPH + H+ (R04725, EC 1.3.1.10). Catalysed by enoyl-[acyl-carrier protein] reductase I: SOTONE4_00106.
21) Dodecanoyl-[acyl-carrier protein] + Malonyl-[acyl-carrier protein] => 3-Oxotetradecanoyl-[acp]. Dodecanoyl-[acyl-carrier protein] + Malonyl-[acyl-carrier protein] <=> 3-Oxotetradecanoyl-[acp] + CO2 + Acyl-carrier protein (R04726, EC 2.3.1.179). Catalysed by 3-oxoacyl-[acyl-carrier-protein] synthase II: SOTONE4_00822.
22) 3-Oxotetradecanoyl-[acp] => (3R)-3-Hydroxytetradecanoyl-[acyl-carrier protein]. (3R)-3-Hydroxytetradecanoyl-[acyl-carrier protein] + NADP+ <=> 3-Oxotetradecanoyl-[acp] + NADPH + H+ (R04566, EC 1.1.1.100). Catalysed by 3-oxoacyl-[acyl-carrier protein] reductase: SOTONE4_00245.
23) (3R)-3-Hydroxytetradecanoyl-[acyl-carrier protein] => trans-Tetradec-2-enoyl-[acp]. (3R)-3-Hydroxytetradecanoyl-[acyl-carrier protein] <=> trans-Tetradec-2-enoyl-[acp] + H2O (R04568, EC 4.2.1.59). Catalysed by 3-hydroxyacyl-[acyl-carrier-protein] dehydratase: SOTONE4_00563.
24) trans-Tetradec-2-enoyl-[acp] => Tetradecanoyl-[acp]. Tetradecanoyl-[acp] + NAD+ <=> trans-Tetradec-2-enoyl-[acp] + NADH + H+ (R04966, EC 1.3.1.9). Catalysed by enoyl-[acyl-carrier protein] reductase I: SOTONE4_00106. Alternatively: Tetradecanoyl-[acp] + NADP+ <=> trans-Tetradec-2-enoyl-[acp] + NADPH + H+ (R04967, EC 1.3.1.10). Catalysed by enoyl-[acyl-carrier protein] reductase I: SOTONE4_00106.
25) Tetradecanoyl-[acp] + Malonyl-[acyl-carrier protein] => 3-Oxohexadecanoyl-[acp]. Tetradecanoyl-[acp] + Malonyl-[acyl-carrier protein] <=> 3-Oxohexadecanoyl-[acp] + CO2 + Acyl-carrier protein (R04968, EC 2.3.1.179). Catalysed by 3-oxoacyl-[acyl-carrier-protein] synthase II: SOTONE4_00822.
26) 3-Oxohexadecanoyl-[acp] => (3R)-3-Hydroxypalmitoyl-[acyl-carrier protein]. (3R)-3-Hydroxypalmitoyl-[acyl-carrier protein] + NADP+ <=> 3-Oxohexadecanoyl-[acp] + NADPH + H+ (R04543, EC 1.1.1.100). Catalysed by 3-oxoacyl-[acyl-carrier protein] reductase: SOTONE4_00245.
27) (3R)-3-Hydroxypalmitoyl-[acyl-carrier protein] => trans-Hexadec-2-enoyl-[acp]. (3R)-3-Hydroxypalmitoyl-[acyl-carrier protein] <=> trans-Hexadec-2-enoyl-[acp] + H2O (R04544, EC 4.2.1.59). Catalysed by 3-hydroxyacyl-[acyl-carrier-protein] dehydratase: SOTONE4_00563.
28) trans-Hexadec-2-enoyl-[acp] => Hexadecanoyl-[acp]. Hexadecanoyl-[acp] + NAD+ <=> trans-Hexadec-2-enoyl-[acp] + NADH + H+ (R04969, EC 1.3.1.9). Catalysed by enoyl-[acyl-carrier protein] reductase I: SOTONE4_00106. Alternatively: Hexadecanoyl-[acp] + NADP+ <=> trans-Hexadec-2-enoyl-[acp] + NADPH + H+ (R04970, EC 1.3.1.10). Catalysed by enoyl-[acyl-carrier protein] reductase I: SOTONE4_00106.

[Fatty acid biosynthesis, initiation (module M00082, complete in this genome)]
1) Acetyl-CoA => Malonyl-CoA. ATP + Acetyl-CoA + HCO3- <=> ADP + Orthophosphate + Malonyl-CoA (R00742, EC 6.4.1.2). Catalysed by acetyl-CoA carboxylase, biotin carboxylase subunit: SOTONE4_00126; acetyl-CoA carboxylase carboxyl transferase subunit alpha: SOTONE4_00273; acetyl-CoA carboxylase carboxyl transferase subunit beta: SOTONE4_00301; acetyl-CoA carboxylase biotin carboxyl carrier protein: SOTONE4_00125.
2) Malonyl-CoA => Malonyl-[acyl-carrier protein]. Malonyl-CoA + Acyl-carrier protein <=> CoA + Malonyl-[acyl-carrier protein] (R01626, EC 2.3.1.39). Catalysed by [acyl-carrier-protein] S-malonyltransferase: SOTONE4_00246.
3) From the substrate of step 1: Acetyl-CoA => Acetyl-[acyl-carrier protein]. Reaction R01624. No gene is listed for this step.
4) Acetyl-[acyl-carrier protein] + Malonyl-[acyl-carrier protein] => Acetoacetyl-[acp]. Reaction R04355 (SOTONE4_00822), as in step 1 of module M00083.
Alternative to steps 3-4: Acetyl-CoA + Malonyl-[acyl-carrier protein] => Acetoacetyl-[acp]. Acetyl-CoA + Malonyl-[acyl-carrier protein] <=> Acetoacetyl-[acp] + CoA + CO2 (R10707, EC 2.3.1.180). Catalysed by 3-oxoacyl-[acyl-carrier-protein] synthase III: SOTONE4_00247.

[Further reactions]
Hexadecanoyl-[acp] => 3-Oxostearoyl-[acp]. Hexadecanoyl-[acp] + Malonyl-[acyl-carrier protein] <=> 3-Oxostearoyl-[acp] + Acyl-carrier protein + CO2 (R07762, EC 2.3.1.179). Catalysed by 3-oxoacyl-[acyl-carrier-protein] synthase II: SOTONE4_00822.
3-Oxostearoyl-[acp] => (3R)-3-Hydroxyoctadecanoyl-[acyl-carrier protein]. 3-Oxostearoyl-[acp] + NADPH + H+ <=> (3R)-3-Hydroxyoctadecanoyl-[acyl-carrier protein] + NADP+ (R07763, EC 1.1.1.100). Catalysed by 3-oxoacyl-[acyl-carrier protein] reductase: SOTONE4_00245.
(3R)-3-Hydroxyoctadecanoyl-[acyl-carrier protein] => (2E)-Octadecenoyl-[acp]. (3R)-3-Hydroxyoctadecanoyl-[acyl-carrier protein] <=> (2E)-Octadecenoyl-[acp] + H2O (R07764, EC 2.3.1.-, 4.2.1.-). Catalysed by 3-hydroxyacyl-[acyl-carrier-protein] dehydratase: SOTONE4_00563.
(2E)-Octadecenoyl-[acp] => Octadecanoyl-[acyl-carrier protein]. (2E)-Octadecenoyl-[acp] + NADH + H+ <=> Octadecanoyl-[acyl-carrier protein] + NAD+ (R07765, EC 1.3.1.9). Catalysed by enoyl-[acyl-carrier protein] reductase I: SOTONE4_00106.

[Modules complete in this genome]
Fatty acid biosynthesis, initiation (M00082)
Fatty acid biosynthesis, elongation (M00083)
